# Cardiolipin Biosynthesis CL(i-13:0/14:0/15:0/i-17:0) (SMP0676992)

Organism: Rattus norvegicus
Category: Metabolite Pathway / Metabolic
Propagated by homology from SMP0231311

## Description
Cardiolipin (CL) is an important component of the inner mitochondrial membrane where it constitutes about 20% of the total lipid composition. It is essential for the optimal function of numerous enzymes that are involved in mitochondrial energy metabolism (Wikipedia). Cardiolipin biosynthesis occurs mainly in the mitochondria, but there also exists an alternative synthesis route for CDP-diacylglycerol that takes place in the endoplasmic reticulum. This second route may supplement this pathway. All membrane-localized enzymes are coloured dark green in the image. First, dihydroxyacetone phosphate (or glycerone phosphate) from glycolysis is used by the cytosolic enzyme glycerol-3-phosphate dehydrogenase [NAD(+)] to synthesize sn-glycerol 3-phosphate. Second, the mitochondrial outer membrane enzyme glycerol-3-phosphate acyltransferase esterifies an acyl-group to the sn-1 position of sn-glycerol 3-phosphate to form 1-acyl-sn-glycerol 3-phosphate (lysophosphatidic acid or LPA). Third, the enzyme 1-acyl-sn-glycerol-3-phosphate acyltransferase converts LPA into phosphatidic acid (PA or 1,2-diacyl-sn-glycerol 3-phosphate) by esterifying an acyl-group to the sn-2 position of the glycerol backbone. PA is then transferred to the inner mitochondrial membrane to continue cardiolipin synthesis. Fourth, magnesium-dependent phosphatidate cytidylyltransferase catalyzes the conversion of PA into CDP-diacylglycerol. Fifth, CDP-diacylglycerol--glycerol-3-phosphate 3-phosphatidyltransferase synthesizes phosphatidylglycerophosphate (PGP). Sixth, phosphatidylglycerophosphatase and protein-tyrosine phosphatase dephosphorylates PGP to form phosphatidylglycerol (PG). Last, cardiolipin synthase catalyzes the synthesis of cardiolipin by transferring a phosphatidyl group from a second CDP-diacylglycerol to PG. It requires a divalent metal cation cofactor.

## References
PMID 15057822, PMID 22673903, PMID 15489334, PMID 15632090